Glyoxylate and dicarboxylate metabolism in Variovorax paradoxus EPS
Subsystem of Variovorax_paradoxus_EPS_SEED_model (yw595/SEED), a genome-scale metabolic model of Variovorax paradoxus EPS. It holds 18 reactions and 29 genes.
The model file names no subsystems; reactions are grouped by the subsystem or pathway that their identifiers have in BiGG, VMH, KEGG or MetaCyc, so a group may be only a fragment of its pathway.

reaction | equation | compartment | EC | gene rule | PMID
rxn00006: hydrogen-peroxide:hydrogen-peroxide oxidoreductase | 2 H2O2 -> 2 H2O + O2 | cytosol | 1.11.1.21, 1.11.1.6 | (peg.3062) or (peg.6017) or (peg.552) or (peg.4694) | -
rxn01281: (R)-Glycerate:NADP+ oxidoreductase | NADP + Glycerate <-> NADPH + H+ + Tartronate semialdehyde | cytosol | 1.1.1.60 | (peg.4630) or (peg.5546) | -
rxn01015: Hydroxypyruvate ketol-isomerase | Hydroxypyruvate <-> Tartronate semialdehyde | cytosol | 5.3.1.22 | (peg.4629) or (peg.5941) | -
rxn01280: (R)-Glycerate:NAD+ oxidoreductase | NAD + Glycerate <-> NADH + H+ + Tartronate semialdehyde | cytosol | 1.1.1.60 | (peg.4630) or (peg.5546) | -
rxn04143: tartrate dehydrogenase | NAD + Tartrate <-> NADH + H+ + Oxaloglycolate | cytosol | 1.1.1.93 | (peg.6048) or (peg.4395) or (peg.636) or (peg.2013) | -
rxn01847: meso-Tartaric acid:NAD+ oxidoreductase | NAD + meso-Tartrate <-> NADH + H+ + Oxaloglycolate | cytosol | 1.1.1.93 | (peg.6048) or (peg.4395) or (peg.636) or (peg.2013) | -
rxn00980: 2-Phosphoglycolate phosphohydrolase | H2O + 2-Phosphoglycolate -> Phosphate + H+ + Glycolate | cytosol | 3.1.3.18 | (peg.4762) or (peg.648) | -
rxn00512: Glycolate:NAD+ oxidoreductase | NAD + Glycolate <-> NADH + Glyoxalate + H+ | cytosol | 1.1.1.26 | peg.1996 | -
rxn00324: Glycolate:NADP+ oxidoreductase | NADP + Glycolate <-> NADPH + Glyoxalate + H+ | cytosol | 1.1.1.79 | peg.1996 | -
rxn00010: Glyoxylate carboxy-lyase (dimerizing) | 2 Glyoxalate + H+ -> CO2 + Tartronate semialdehyde | cytosol | 4.1.1.47 | peg.4628 | -
rxn00328: 4-Hydroxy-2-oxoglutarate glyoxylate-lyase | 4-Hydroxy-2-oxoglutarate <-> Pyruvate + Glyoxalate | cytosol | 4.1.3.16 | peg.4328 | -
rxn00336: Isocitrate glyoxylate-lyase | Isocitrate <-> Succinate + Glyoxalate | cytosol | 4.1.3.1 | peg.3990 | -
rxn00333: (S)-2-Hydroxy-acid:oxygen 2-oxidoreductase | O2 + Glycolate -> H2O2 + Glyoxalate | cytosol | 1.1.3.15 | peg.228 | -
rxn00979: glycolaldehyde:NAD+ oxidoreductase | H2O + NAD + Glycolaldehyde <-> NADH + 2 H+ + Glycolate | cytosol | 1.2.1.21 | AUTOCOMPLETION | -
rxn12822: L-Glutamate:ferredoxin oxidoreductase (transaminating) | 2 L-Glutamate + 2 Oxidizedferredoxin <-> 2-Oxoglutarate + L-Glutamine + 2 H+ + 2 Reducedferredoxin | cytosol | 1.4.7.1 | peg.525 | -
rxn00691: 10-Formyltetrahydrofolate amidohydrolase | H2O + 10-Formyltetrahydrofolate -> Formate + H+ + Tetrahydrofolate | cytosol | 3.5.1.10 | peg.5515 | -
rxn00371: Formate:NAD+ oxidoreductase | NAD + Formate -> NADH + CO2 | cytosol | 1.2.1.2 | (peg.358) or (peg.4786 and peg.4787) or (peg.5244) or (peg.3664) | -
rxn01453: (R)-3-Hydroxybutanoyl-CoA:NADP+ oxidoreductase | NADP + (R)-3-Hydroxybutanoyl-CoA <-> NADPH + H+ + Acetoacetyl-CoA | cytosol | 1.1.1.36 | (peg.753) or (peg.3902) | -

Genes: peg.1996, peg.3062, peg.6017, peg.552, peg.4694, peg.4630, peg.5546, peg.6048, peg.4395, peg.636, peg.2013, peg.4762, peg.648, peg.4628, peg.525, peg.5515, peg.228, peg.358, peg.4786, peg.4787, peg.5244, peg.3664, peg.753, peg.3902, peg.4629, peg.5941, peg.4328, peg.3990, AUTOCOMPLETION